One subsystem of bin31_SPAdes_re-assembly_contigs.fa_assembly.RAST.mdl (vicru93/Community-scale-metabolic-modelling-in-AD), a genome-scale metabolic model of an organism or community that the file does not name: 10 reactions and 13 genes.
The model file names no subsystems; reactions are grouped by the subsystem or pathway that their identifiers have in BiGG, VMH, KEGG or MetaCyc, so a group may be only a fragment of its pathway.

reaction | equation | compartment | EC | gene rule | PMID
N-Succinyl-LL-2,6-diaminoheptanedioate amidohydrolase | H2O + N-Succinyl-L-2,6-diaminopimelate <=> Succinate + LL-2,6-Diaminopimelate | cytosol | 3.5.1.18 | bin31_SPAdes_re-assembly_contigs.fa_assembly.RAST.CDS.1597_mRNA and bin31_SPAdes_re-assembly_contigs.fa_assembly.RAST.CDS.1597 | -
LL-2,6-Diaminoheptanedioate 2-epimerase | LL-2,6-Diaminopimelate <=> meso-2,6-Diaminopimelate | cytosol | 5.1.1.7 | bin31_SPAdes_re-assembly_contigs.fa_assembly.RAST.CDS.502_mRNA and bin31_SPAdes_re-assembly_contigs.fa_assembly.RAST.CDS.502 | -
UDP-N-acetylmuramoyl-L-alanyl-D-glutamate:(L)-meso-2,6-diaminoheptanedioate gamma-ligase (ADP-forming) | ATP + meso-2,6-Diaminopimelate + UDP-N-acetylmuramoyl-L-alanyl-D-glutamate => ADP + Phosphate + H+ + UDP-N-acetylmuramoyl-L-alanyl-D-gamma-glutamyl-meso-2-6-diaminopimelate | cytosol | 6.3.2.13 | bin31_SPAdes_re-assembly_contigs.fa_assembly.RAST.CDS.1189_mRNA and bin31_SPAdes_re-assembly_contigs.fa_assembly.RAST.CDS.533 and bin31_SPAdes_re-assembly_contigs.fa_assembly.RAST.CDS.533_mRNA and bin31_SPAdes_re-assembly_contigs.fa_assembly.RAST.CDS.1189 | -
UDP-N-acetylmuramoyl-L-alanyl-D-glutamyl-meso-2,6-diaminoheptanedioate:D-alanyl-D-alanine ligase(ADP-forming) | ATP + Ala-Ala + UDP-N-acetylmuramoyl-L-alanyl-D-gamma-glutamyl-meso-2-6-diaminopimelate => ADP + Phosphate + H+ + UDP-N-acetylmuramoyl-L-alanyl-D-glutamyl-6-carboxy-L-lysyl-D-alanyl- D-alanine | cytosol | 6.3.2.15, 6.3.2.10 | bin31_SPAdes_re-assembly_contigs.fa_assembly.RAST.CDS.107_mRNA and bin31_SPAdes_re-assembly_contigs.fa_assembly.RAST.CDS.107 and bin31_SPAdes_re-assembly_contigs.fa_assembly.RAST.CDS.1524 | -
meso-2,6-diaminoheptanedioate carboxy-lyase (L-lysine-forming) | H+ + meso-2,6-Diaminopimelate => CO2 + L-Lysine | cytosol | 4.1.1.20 | bin31_SPAdes_re-assembly_contigs.fa_assembly.RAST.CDS.1207_mRNA and bin31_SPAdes_re-assembly_contigs.fa_assembly.RAST.CDS.1207 | -
rxn03012 | L-2-Amino-6-oxopimelate => H2O + H+ + tetrahydrodipicolinate | cytosol | 3.5.99.- | - | -
Acetyl-CoA:L-2,3,4,5-tetrahydrodipicolinate N2-acetyltransferase | H2O + Acetyl-CoA + tetrahydrodipicolinate => CoA + L-2-Acetamido-6-oxopimelate | cytosol | 2.3.1.89 | - | -
Acetyl-L,L-diaminopimelate aminotransferase | L-2-Acetamido-6-oxopimelate + L-Glutamate => N-acetyl-LL-2,6-diaminopimelate + 2-Oxoglutarate | cytosol | 2.6.1.- | - | -
N6-Acetyl-LL-2,6-diaminoheptanedioate amidohydrolase | H2O + N-acetyl-LL-2,6-diaminopimelate => Acetate + LL-2,6-Diaminopimelate | cytosol | 3.5.1.47 | - | -
2,3,4,5-Tetrahydrodipicolinate:NADP+ oxidoreductase | NADPH + H+ + Dihydrodipicolinate => NADP + tetrahydrodipicolinate | cytosol | 1.3.1.26 | - | -

Genes: bin31_SPAdes_re-assembly_contigs.fa_assembly.RAST.CDS.502_mRNA, bin31_SPAdes_re-assembly_contigs.fa_assembly.RAST.CDS.502, bin31_SPAdes_re-assembly_contigs.fa_assembly.RAST.CDS.1189_mRNA, bin31_SPAdes_re-assembly_contigs.fa_assembly.RAST.CDS.533, bin31_SPAdes_re-assembly_contigs.fa_assembly.RAST.CDS.533_mRNA, bin31_SPAdes_re-assembly_contigs.fa_assembly.RAST.CDS.1189, bin31_SPAdes_re-assembly_contigs.fa_assembly.RAST.CDS.1207_mRNA, bin31_SPAdes_re-assembly_contigs.fa_assembly.RAST.CDS.1207, bin31_SPAdes_re-assembly_contigs.fa_assembly.RAST.CDS.107_mRNA, bin31_SPAdes_re-assembly_contigs.fa_assembly.RAST.CDS.107, bin31_SPAdes_re-assembly_contigs.fa_assembly.RAST.CDS.1524, bin31_SPAdes_re-assembly_contigs.fa_assembly.RAST.CDS.1597_mRNA, bin31_SPAdes_re-assembly_contigs.fa_assembly.RAST.CDS.1597

Subsystem: Lysine biosynthesis